Pathway: Fluorobenzoate degradation - Calothrix sp. 336/3
KEGG pathway calh00364
Organism: Calothrix sp. 336/3 (Prokaryotes > Bacteria > Cyanobacteriota > Calothrix)
Derived from the reference map by orthology, which does not show that the pathway is active here.
Class: Metabolism > Xenobiotics biodegradation and metabolism

## Reactions
  5-Fluoromuconolactone => 2-Maleylacetate. 5-Fluoromuconolactone + H2O <=> 2-Maleylacetate + Hydrofluoric acid (R08120, EC 3.1.1.45). Catalysed by carboxymethylenebutenolidase: IJ00_05160, IJ00_09080, IJ00_11600.
  4-Fluoromuconolactone => 2-Maleylacetate. 4-Fluoromuconolactone + H2O <=> 2-Maleylacetate + Hydrofluoric acid (R08121, EC 3.1.1.45). Catalysed by carboxymethylenebutenolidase: IJ00_05160, IJ00_09080, IJ00_11600.
